1129792.0 (lanl/friendlyNets): Arginine and proline metabolism
Organism: Weissella oryzae
7 reactions and 7 genes.
The model file names no subsystems; reactions are grouped by the subsystem or pathway that their identifiers have in BiGG, VMH, KEGG or MetaCyc, so a group may be only a fragment of its pathway.

reaction | equation | compartment | EC | gene rule | PMID
rxn02090_c0: Creatinine iminohydrolase | Creatinine + H2O + H+ <-> NH3 + N-Methylhydantoin | cytosol | 3.5.4.1, 3.5.4.21 | GAK31493.1 | -
rxn00395_c0: L-Arginine iminohydrolase | L-Arginine + H2O -> Citrulline + NH3 | cytosol | 3.5.3.6 | GAK31521.1 | -
rxn00931_c0: L-Proline:NADP+ 5-oxidoreductase | NADP + L-Proline <-> 1-Pyrroline-5-carboxylate + NADPH + 2 H+ | cytosol | 1.5.1.2 | GAK31055.1 or GAK31629.1 | -
rxn00929_c0: L-Proline:NAD+ 5-oxidoreductase | NAD + L-Proline <-> NADH + 2 H+ + 1-Pyrroline-5-carboxylate | cytosol | 1.5.1.2 | GAK31055.1 or GAK31629.1 | -
rxn01029_c0: Agmatine iminohydrolase | Agmatine + H2O -> N-Carbamoylputrescine + NH3 | cytosol | 3.5.3.12 | GAK30979.1 or GAK30980.1 | -
rxn01019_c0: Carbamoyl-phosphate:L-ornithine carbamoyltransferase | Ornithine + Carbamoylphosphate -> Phosphate + H+ + Citrulline | cytosol | 2.1.3.3 | GAK31520.1 | -
rxn02374_c0: L-glutamate 5-semialdehyde dehydratase (spontaneous) | L-Glutamate5-semialdehyde -> H2O + H+ + 1-Pyrroline-5-carboxylate | cytosol | - | - | -

Genes: GAK31493.1, GAK31521.1, GAK31055.1, GAK31629.1, GAK30979.1, GAK30980.1, GAK31520.1